One subsystem of Path2Models BMID000000142536, a genome-scale metabolic model of Corynebacterium pseudotuberculosis (strain C231): 12 reactions and 10 genes.
The model assigns no subsystems; reactions are grouped by the KEGG pathway of their KEGG reaction, so a group may be only a fragment of its pathway. Arrows are two-way because the pipeline did not curate directions.

- H2O + 1,4-dihydroxy-2-naphthoyl-CoA(4-) <-> H(+) + 4-(2'-carboxyphenyl)-4-oxobutyryl-CoA in the intracellular. 4-(2-carboxyphenyl)-4-oxobutanoyl-CoA dehydratase (cyclizing) (EC 4.1.3.36), encoded by CpC231_0299. KEGG R07263.
- diphosphate(3-) + AMP + 4-(2'-carboxyphenyl)-4-oxobutyryl-CoA <-> CoA + 2-succinatobenzoate + ATP in the intracellular. O-Succinylbenzoate:CoA ligase (AMP-forming) (EC 6.2.1.26), encoded by CpC231_0298. KEGG R04030.
- 2-succinatobenzoate + H2O <-> (1R,6R)-2-(3-carboxylatopropanoyl)-6-hydroxycyclohexa-2,4-diene-1-carboxylate in the intracellular. (1R,6R)-6-hydroxy-2-succinylcyclohexa-2,4-diene-1-carboxylate hydrolyase (2-succinylbenzoate-forming) (EC 4.2.1.113), encoded by CpC231_0302. KEGG R04031.
- chorismate(2-) <-> isochorismate(2-) in the intracellular. chorismate hydroxymutase (EC 5.4.4.2, 5.4.99.6), encoded by CpC231_0902. KEGG R01717.
- H(+) + 2-oxoglutarate + isochorismate(2-) <-> CO(2) + 2-succinyl-5-enolpyruvyl-6-hydroxy-3-cyclohexene-1-carboxylate in the intracellular. 2-succinyl-5-enolpyruvyl-6-hydroxy-3-cyclohexene-1-carboxylate synthase (EC 2.2.1.9), encoded by CpC231_0303. KEGG R08165.
- 1,4-dihydroxy-2-naphthoate + all-trans-Octaprenyl diphosphate <-> diphosphate(3-) + CO(2) + 2-Demethylmenaquinone in the intracellular. all-trans-polyprenyl diphosphate:1,4-dihydroxy-2-naphthoate polyprenyltransferase (EC 2.5.1.74), encoded by CpC231_0297. KEGG R05617.
- H(+) + S-adenosyl-L-homocysteine + Menaquinone <-> S-adenosyl-L-methionine + 2-Demethylmenaquinone in the intracellular. S-adenosyl-L-methione:demethylmenaquinone methyltransferase (EC 2.1.1.163), encoded by CpC231_0306. KEGG R04993.
- H(+) + Phylloquinone + S-adenosyl-L-homocysteine <-> S-adenosyl-L-methionine + demethylphylloquinone in the intracellular. R06859 (EC 2.1.1.163), encoded by CpC231_0306. KEGG R06859.
- 1,4-dihydroxy-2-naphthoate + Phytyl diphosphate <-> diphosphate(3-) + CO(2) + demethylphylloquinone in the intracellular. R06858 (EC 2.5.1.-), encoded by CpC231_0297. KEGG R06858.
- S-adenosyl-L-homocysteine + 2-Polyprenyl-3-methyl-6-methoxy-1,4-benzoquinone <-> S-adenosyl-L-methionine + 2-Polyprenyl-6-methoxy-1,4-benzoquinone in the intracellular. R08774 (EC 2.1.1.201), encoded by CpC231_0306. KEGG R08774.
- H(+) + S-adenosyl-L-homocysteine + 2-Octaprenyl-3-methyl-6-methoxy-1,4-benzoquinone <-> S-adenosyl-L-methionine + 6-methoxy-2-octaprenyl-1,4-benzoquinone in the intracellular. methyltransferase (EC 2.1.1.163, 2.1.1.201), encoded by CpC231_0306. KEGG R04990.
- 2-oxoglutarate + L-tyrosine zwitterion <-> 3-(4-hydroxyphenyl)pyruvate + L-glutamate in the intracellular. L-tyrosine:2-oxoglutarate aminotransferase (EC 2.6.1.1, 2.6.1.5, 2.6.1.57, 2.6.1.9), encoded by CpC231_0122 or CpC231_1357 or CpC231_1491. KEGG R00734.

Genes: CpC231_0299, CpC231_0298, CpC231_0302, CpC231_0303, CpC231_0902, CpC231_0306, CpC231_0297, CpC231_0122, CpC231_1357, CpC231_1491

Subsystem: Ubiquinone and other terpenoid-quinone biosynthesis